One subsystem of Lactobacillus fuchuensis DSM 14340 = JCM 11249 (Tjmoutinho/Lactobacillus), a genome-scale metabolic model of Latilactobacillus fuchuensis DSM 14340 = JCM 11249: 43 reactions and 38 genes.
The model file names no subsystems; reactions are grouped by the subsystem or pathway that their identifiers have in BiGG, VMH, KEGG or MetaCyc, so a group may be only a fragment of its pathway.

reaction | equation | compartment | EC | gene rule | PMID
ATP phosphohydrolase (protein-secreting) | H2O + ATP → ADP + Phosphate + H+ | cytosol | 3.6.1.15, 3.6.1.3, 3.6.1.5 | 1423747_._3_._peg_._1274 or 1423747_._3_._peg_._1908 | -
guanosine-3',5'-bis(diphosphate) 3'-diphosphohydrolase | H2O + Guanosine 3',5'-bis(diphosphate) → PPi + GDP | cytosol | 3.1.7.2 | 1423747_._3_._peg_._681 | -
ATP:AMP phosphotransferase | ATP + AMP + H+ ⇌ 2 ADP | cytosol | 2.7.4.3 | 1423747_._3_._peg_._2011 | -
2'-Deoxyguanosine 5'-triphosphate:oxydized-thioredoxin 2'-oxidoreductase | GTP + trdrd → H2O + dGTP + trdox | cytosol | 1.17.4.2 | 1423747_._3_._peg_._1420 | -
ATP:deoxyguanosine 5'-phosphotransferase | ATP + Deoxyguanosine ⇌ ADP + H+ + dGMP | cytosol | 2.7.1.113 | (1423747_._3_._peg_._1645 and 1423747_._3_._peg_._1645) or 1423747_._3_._peg_._1645 | -
ATP:(d)GMP phosphotransferase | ATP + H+ + dGMP ⇌ ADP + dGDP | cytosol | 2.7.4.12, 2.7.4.8 | 1423747_._3_._peg_._732 or 1423747_._3_._peg_._732 | -
Adenosine ribohydrolase | H2O + Adenosine ⇌ D-Ribose + Adenine | cytosol | 3.2.2.1, 3.2.2.7, 3.2.2.8 | 1423747_._3_._peg_._448 | -
Xanthosine ribohydrolase | H2O + Xanthosine ⇌ D-Ribose + XAN | cytosol | 3.2.2.1, 3.2.2.8 | 1423747_._3_._peg_._448 | -
Inosine ribohydrolase | H2O + Inosine ⇌ D-Ribose + HYXN | cytosol | 3.2.2.1, 3.2.2.2, 3.2.2.8 | 1423747_._3_._peg_._448 | -
Guanosine ribohydrolase | H2O + Guanosine ⇌ D-Ribose + Guanine | cytosol | 3.2.2.1, 3.2.2.8 | 1423747_._3_._peg_._448 | -
GMP:diphosphate 5-phospho-alpha-D-ribosyltransferase | PRPP + Guanine → PPi + H+ + GMP | cytosol | 2.4.2.22, 2.4.2.7, 2.4.2.8 | 1423747_._3_._peg_._1790 | -
inosine-5'-phosphate:NADP+ oxidoreductase (aminating) | NADPH + 2 H+ + GMP → NADP + NH3 + IMP | cytosol | 1.6.6.8, 1.7.1.7 | 1423747_._3_._peg_._18 | -
IMP:L-aspartate ligase (GDP-forming) | GTP + L-Aspartate + IMP → Phosphate + GDP + 2 H+ + Adenylosuccinate | cytosol | 6.3.4.4 | 1423747_._3_._peg_._187 | -
N6-(1,2-dicarboxyethyl)AMP AMP-lyase (fumarate-forming) | Adenylosuccinate ⇌ AMP + Fumarate | cytosol | 4.3.2.2 | (1423747_._3_._peg_._1952 or 1423747_._3_._peg_._759) or (1423747_._3_._peg_._1952 or 1423747_._3_._peg_._759) | -
1-(5'-Phosphoribosyl)-5-amino-4-(N-succinocarboxamide)-imidazole AMP-lyase | SAICAR ⇌ H+ + Fumarate + AICAR | cytosol | 4.3.2.2 | (1423747_._3_._peg_._1952 or 1423747_._3_._peg_._759) or (1423747_._3_._peg_._1952 or 1423747_._3_._peg_._759) | -
10-Formyltetrahydrofolate:5'-phosphoribosyl-5-amino-4-imidazolecarboxamide formyltransferase | 10-Formyltetrahydrofolate + AICAR ⇌ Tetrahydrofolate + FAICAR | cytosol | 2.1.2.3 | 1423747_._3_._peg_._751 and 1423747_._3_._peg_._751 | -
10-Formyltetrahydrofolate:5'-phosphoribosylglycinamide formyltransferase | 10-Formyltetrahydrofolate + GAR ⇌ H+ + Tetrahydrofolate + N-Formyl-GAR | cytosol | 2.1.2.2 | 1423747_._3_._peg_._752 or 1423747_._3_._peg_._752 | -
5'-Phosphoribosylformylglycinamide:L-glutamine amido-ligase (ADP-forming) | H2O + ATP + L-Glutamine + N-Formyl-GAR → ADP + Phosphate + L-Glutamate + H+ + 5'-Phosphoribosylformylglycinamidine | cytosol | 6.3.5.3 | 1423747_._3_._peg_._755 and 1423747_._3_._peg_._756 | -
2-(Formamido)-N1-(5-phosphoribosyl)acetamidine cyclo-ligase (ADP-forming) | ATP + 5'-Phosphoribosylformylglycinamidine ⇌ ADP + Phosphate + H+ + AIR | cytosol | 6.3.3.1 | 1423747_._3_._peg_._753 or 1423747_._3_._peg_._753 | -
IMP 1,2-hydrolase (decyclizing) | H2O + IMP ⇌ FAICAR | cytosol | 2.1.2.3, 3.5.4.10 | 1423747_._3_._peg_._751 and 1423747_._3_._peg_._751 | -
IMP:NAD+ oxidoreductase | H2O + NAD + IMP ⇌ NADH + H+ + XMP | cytosol | 1.1.1.205 | 1423747_._3_._peg_._1450 | -
Xanthosine-5'-phosphate:ammonia ligase (AMP-forming) | ATP + NH3 + XMP → PPi + AMP + 3 H+ + GMP | cytosol | 6.3.4.1, 6.3.5.2 | - | -
ATP:GMP phosphotransferase | ATP + H+ + GMP ⇌ ADP + GDP | cytosol | 2.7.4.8 | 1423747_._3_._peg_._732 or 1423747_._3_._peg_._732 | -
Guanine aminohydrolase | H2O + H+ + Guanine → NH3 + XAN | cytosol | 3.5.4.3 | 1423747_._3_._peg_._144 | -
XMP:pyrophosphate phosphoribosyltransferase | PRPP + XAN → PPi + H+ + XMP | cytosol | 2.4.2.22, 2.4.2.8 | 1423747_._3_._peg_._1790 or 1423747_._3_._peg_._1950 | -
IMP:diphosphate phospho-D-ribosyltransferase | PRPP + HYXN → PPi + H+ + IMP | cytosol | 2.4.2.8 | 1423747_._3_._peg_._1790 | -
AMP:diphosphate phospho-D-ribosyltransferase | PRPP + Adenine → PPi + AMP + H+ | cytosol | 2.4.2.7, 2.4.2.8 | 1423747_._3_._peg_._65 | -
5-phosphoribosylamine:diphosphate phospho-alpha-D-ribosyltransferase (glutamate-amidating) | H2O + L-Glutamine + PRPP → PPi + L-Glutamate + H+ + 5-Phosphoribosylamine | cytosol | 2.4.2.14 | 1423747_._3_._peg_._754 | -
5-Phospho-D-ribosylamine:glycine ligase (ADP-forming) | ATP + Glycine + 5-Phosphoribosylamine → ADP + Phosphate + H+ + GAR | cytosol | 6.3.4.13 | 1423747_._3_._peg_._750 | -
1-(5-Phosphoribosyl)-5-amino-4-carboxyimidazole:L-aspartate ligase (ADP-forming) | ATP + L-Aspartate + 5'-Phosphoribosyl-4-carboxy-5-aminoimidazole → ADP + Phosphate + H+ + SAICAR | cytosol | 6.3.2.6 | 1423747_._3_._peg_._758 or 1423747_._3_._peg_._753 | -
ADPribose ribophosphohydrolase | H2O + ADPribose → AMP + 2 H+ + ribose-5-phosphate | cytosol | 3.6.1.-, 3.6.1.13, 3.6.1.21 | 1423747_._3_._peg_._385 or 1423747_._3_._peg_._504 | -
Ureidoglycine aminohydrolase | H2O + Ureidoglycine ⇌ NH3 + Ureidoglycolate | cytosol | 3.5.3.-, 3.5.3.26 | 1423747_._3_._peg_._1848 or 1423747_._3_._peg_._1850 | -
ATP:deoxyadenosine 5'-phosphotransferase | ATP + Deoxyadenosine ⇌ ADP + H+ + dAMP | cytosol | 2.7.1.76 | 1423747_._3_._peg_._1645 and 1423747_._3_._peg_._1645 | -
ATP:dAMP phosphotransferase | ATP + H+ + dAMP ⇌ ADP + dADP | cytosol | 2.7.4.11, 2.7.4.3 | 1423747_._3_._peg_._2011 | -
2'-Deoxyadenosine 5'-diphosphate:oxidized-thioredoxin 2'-oxidoreductase | ADP + trdrd → H2O + dADP + trdox | cytosol | 1.17.4.1 | 1423747_._3_._peg_._1202 and 1423747_._3_._peg_._973 and 1423747_._3_._peg_._974 | -
ATP:GTP 3'-diphosphotransferase | ATP + GTP ⇌ AMP + 2 H+ + Guanosine 5'-triphosphate,3'-diphosphate | cytosol | 2.7.6.5 | 1423747_._3_._peg_._681 or (1423747_._3_._peg_._1878 or 1423747_._3_._peg_._2047) | -
ATP:adenosine 5'-phosphotransferase | ATP + Adenosine ⇌ ADP + AMP + H+ | cytosol | 2.7.1.20, 2.7.1.74 | 1423747_._3_._peg_._781 | -
2'-Deoxyguanosine 5'-diphosphate:oxidized-thioredoxin 2'-oxidoreductase | GDP + trdrd → H2O + dGDP + trdox | cytosol | 1.17.4.1 | 1423747_._3_._peg_._1202 and 1423747_._3_._peg_._973 and 1423747_._3_._peg_._974 | -
ATP:carbamate phosphotransferase | ATP + CO2 + NH3 ⇌ ADP + 2 H+ + Carbamoylphosphate | cytosol | 2.7.2.2 | 1423747_._3_._peg_._1814 or 1423747_._3_._peg_._1849 | -
5-Hydroxyisourate amidohydrolase | H2O + 5-Hydroxyisourate → H+ + 5-Hydroxy-2-oxo-4-ureido-2,5-dihydro-1H-imidazole-5-carboxylate | cytosol | 3.5.2.17 | 1423747_._3_._peg_._962 | -
rxn04457 | 5-Hydroxy-2-oxo-4-ureido-2,5-dihydro-1H-imidazole-5-carboxylate → CO2 + (R)-Allantoin | cytosol | - | - | -
2'-Deoxyadenosine 5'-triphosphate:oxydized-thioredoxin 2'-oxidoreductase | ATP + trdrd → H2O + dATP + trdox | cytosol | 1.17.4.2 | 1423747_._3_._peg_._1420 | -
rxn03323 | H2O + 2 H+ + 5-Ureido-4-imidazole carboxylate ⇌ CO2 + NH3 + 5-Amino-4-imidazole carboxylate | cytosol | 3.5.3.- | 1423747_._3_._peg_._1848 or 1423747_._3_._peg_._1850 | -

Subsystem: Purine metabolism